Cardiolipin Biosynthesis CL(i-14:0/a-13:0/i-12:0/i-12:0) (SMP0060944, PW061894)

Organism: Homo sapiens
Category: Disease

Summary
Cardiolipin (CL) is an important component of the inner mitochondrial membrane where it constitutes about 20% of the total lipid composition. It is essential for the optimal function of numerous enzymes that are involved in mitochondrial energy metabolism. (Wikipedia) Cardiolipin biosynthesis occurs mainly in the mitochondria, but there also exists an alternative synthesis route for CDP-diacylglycerol that takes place in the endoplasmic reticulum. This second route may supplement this pathway. All membrane-localized enzymes are coloured dark green in the image. First, dihydroxyacetone phosphate (or glycerone phosphate) from glycolysis is used by the cytosolic enzyme glycerol-3-phosphate dehydrogenase [NAD(+)] to synthesize sn-glycerol 3-phosphate. Second, the mitochondrial outer membrane enzyme glycerol-3-phosphate acyltransferase esterifies an acyl-group to the sn-1 position of sn-glycerol 3-phosphate to form 1-acyl-sn-glycerol 3-phosphate (lysophosphatidic acid or LPA). Third, the enzyme 1-acyl-sn-glycerol-3-phosphate acyltransferase converts LPA into phosphatidic acid (PA or 1,2-diacyl-sn-glycerol 3-phosphate) by esterifying an acyl-group to the sn-2 position of the glycerol backbone. PA is then transferred to the inner mitochondrial membrane to continue cardiolipin synthesis. Fourth, magnesium-dependent phosphatidate cytidylyltransferase catalyzes the conversion of PA into CDP-diacylglycerol. Fifth, CDP-diacylglycerol--glycerol-3-phosphate 3-phosphatidyltransferase synthesizes phosphatidylglycerophosphate (PGP). Sixth, phosphatidylglycerophosphatase and protein-tyrosine phosphatase dephosphorylates PGP to form phosphatidylglycerol (PG). Last, cardiolipin synthase catalyzes the synthesis of cardiolipin by transferring a phosphatidyl group from a second CDP-diacylglycerol to PG. It requires a divalent metal cation cofactor. Newly synthesized cardiolipins undergo remodeling, a process carried out by the enzyme tafazzin. A mutated tafazzin gene disrupts this post-synthetic remodeling and causes Barth syndrome (BTHS), an X-linked human disease (PMID: 16973164). BTHS patients seem to lack acyl specificity and consequently, many potential cardiolipin species can exist (PMID: 16226238).

Proteins
Phosphatidate cytidylyltransferase 2 (CDS2, O95674); Cardiolipin synthase (CRLS1, Q9UJA2); CDP-diacylglycerol--glycerol-3-phosphate 3-phosphatidyltransferase, mitochondrial (PGS1, Q32NB8); Glycerol-3-phosphate acyltransferase 1, mitochondrial (GPAM, Q9HCL2); Glycerol-3-phosphate dehydrogenase [NAD(+)], cytoplasmic (GPD1, P21695); Phosphatidylglycerophosphatase and protein-tyrosine phosphatase 1 (PTPMT1, Q8WUK0); 1-acyl-sn-glycerol-3-phosphate acyltransferase epsilon (AGPAT5, Q9NUQ2)

Metabolites
Anteisotridecanoyl-CoA; CDP-DG(i-12:0/i-12:0); CDP-DG(i-14:0/a-13:0); CL(i-14:0/a-13:0/i-12:0/i-12:0); Coenzyme A; Cytidine monophosphate; Cytidine triphosphate; Dihydroxyacetone phosphate; Glycerol 3-phosphate; Hydrogen Ion; Isotetradecanoyl-CoA; LPA(i-14:0/0:0); NAD; NADH; PA(i-14:0/a-13:0); PG(i-14:0/a-13:0); PGP(i-14:0/a-13:0); Phosphate; Pyrophosphate; Water

Reactions
1. NADH + Dihydroxyacetone phosphate + Hydrogen Ion => NAD + Glycerol 3-phosphate; catalyst: Glycerol-3-phosphate dehydrogenase [NAD(+)], cytoplasmic (GPD1)
2. Isotetradecanoyl-CoA + Glycerol 3-phosphate => Coenzyme A + LPA(i-14:0/0:0); catalyst: Glycerol-3-phosphate acyltransferase 1, mitochondrial (GPAM)
3. LPA(i-14:0/0:0) + Anteisotridecanoyl-CoA => Coenzyme A + PA(i-14:0/a-13:0); catalyst: 1-acyl-sn-glycerol-3-phosphate acyltransferase epsilon (AGPAT5)
4. Cytidine triphosphate + PA(i-14:0/a-13:0) => CDP-DG(i-14:0/a-13:0) + Pyrophosphate; catalyst: Phosphatidate cytidylyltransferase 2 (CDS2); EC 2.7.7.41
5. CDP-DG(i-14:0/a-13:0) + Glycerol 3-phosphate => Cytidine monophosphate + PGP(i-14:0/a-13:0); catalyst: CDP-diacylglycerol--glycerol-3-phosphate 3-phosphatidyltransferase, mitochondrial (PGS1); EC 2.7.8.5
6. Water + PGP(i-14:0/a-13:0) => PG(i-14:0/a-13:0) + Phosphate; catalyst: Phosphatidylglycerophosphatase and protein-tyrosine phosphatase 1 (PTPMT1)
7. PG(i-14:0/a-13:0) + CDP-DG(i-12:0/i-12:0) => Cytidine monophosphate + CL(i-14:0/a-13:0/i-12:0/i-12:0); catalyst: Cardiolipin synthase (CRLS1)

Linked pathways
Glycolysis via Dihydroxyacetone phosphate

References
PMID 16678169, PMID 21173190, PMID 22409430, PMID 18238778, PMID 16460752, PMID 24549054, PMID 7772607, PMID 14702039, PMID 17974005